Pathway: Sulfur metabolism - Saccharolobus islandicus L.S.2.15
KEGG pathway sis00920
Organism: Saccharolobus islandicus L.S.2.15 (Prokaryotes > Archaea > Thermoproteota > Saccharolobus)
Genes are placed on KEGG's reference pathway by orthology. The organism may not use every step.
Class: Metabolism > Energy metabolism

Sulfur is an essential element for life and the metabolism of organic sulfur compounds plays an important role in the global sulfur cycle. Sulfur occurs in various oxidation states ranging from +6 in sulfate to -2 in sulfide (H2S). Sulfate reduction can occur in both an energy consuming assimilatory pathway and an energy producing dissimilatory pathway. The assimilatory pathway, which is found in a wide range of organisms, produces reduced sulfur compounds for the biosynthesis of S-containing amino acids and does not lead to direct excretion of sulfide. In the dissimilatory pathway, which is restricted to obligatory anaerobic bacterial and archaeal lineages, sulfate (or sulfur) is the terminal electron acceptor of the respiratory chain producing large quantities of inorganic sulfide. Both pathways start from the activation of sulfate by reaction with ATP to form adenylyl sulfate (APS). In the assimilatory pathway APS is converted to 3'-phosphoadenylyl sulfate (PAPS) and then reduced to sulfite, and sulfite is further reduced to sulfide by the assimilatory sulfite reductase. In the dissimilatory pathway APS is directly reduced to sulfite, and sulfite is further reduced to sulfide by the dissimilatory sulfite reductase. The capacity for oxidation of sulfur is quite widespread among bacteria and archaea, comprising phototrophs and chemolithoautotrophs. The SOX (sulfur-oxidation) system is a well-known sulfur oxidation pathway and is found in both photosynthetic and non-photosynthetic sulfur-oxidizing bacteria. Green sulfur bacteria and purple sulfur bacteria carry out anoxygenic photosynthesis with reduced sulfur compounds such as sulfide and elemental sulfur, as well as thiosulfate (in some species with the SOX system), as the electron donor for photoautotrophic growth. In some chemolithoautotrophic sulfur oxidizers (such as Thiobacillus denitrificans), it has been suggested that dissimilatory sulfur reduction enzymes operate in the reverse direction, forming a sulfur oxidation pathway from sulfite to APS and then to sulfate.

Reactions
Sulfate <=> Adenylyl sulfate. ATP + Sulfate <=> Diphosphate + Adenylyl sulfate (R00529, EC 2.7.7.4). Catalysed by sulfate adenylyltransferase: LS215_2589.
3'-Phosphoadenylyl sulfate => Sulfite. Thioredoxin + 3'-Phosphoadenylyl sulfate <=> Thioredoxin disulfide + Sulfite + Adenosine 3',5'-bisphosphate (R02021, EC 1.8.4.8). Catalysed by phosphoadenosine phosphosulfate reductase: LS215_0633, LS215_2590.
Thiosulfate => Tetrathionate. 2 Thiosulfate + Decylubiquinone <=> Tetrathionate + Decylubiquinol (R07177, EC 1.8.5.2). Catalysed by thiosulfate dehydrogenase (quinone) small subunit: LS215_0853; thiosulfate dehydrogenase (quinone) large subunit: LS215_0852.
Sulfur => Hydrogen sulfide. Sulfur + Reduced acceptor <=> Hydrogen sulfide + Acceptor (R03533). Catalysed by sulfur reductase molybdopterin subunit: LS215_1123; sulfur reductase FeS subunit: LS215_1122; sulfur reductase membrane anchor: LS215_1121.
O-Succinyl-L-homoserine + Hydrogen sulfide => Succinate + L-Homocysteine. O-Succinyl-L-homoserine + Hydrogen sulfide <=> L-Homocysteine + Succinate (R01288, EC 2.5.1.48). Catalysed by cystathionine gamma-synthase: LS215_0196.
Hydrogen sulfide => Polysulfide. n Hydrogen sulfide + n Quinone <=> Polysulfide + n Hydroquinone (R10152, EC 1.8.5.4). Catalysed by sulfide:quinone oxidoreductase: LS215_0072, LS215_2595, LS215_2844.
Methanethiol => Hydrogen sulfide. Methanethiol + Oxygen + H2O <=> Hydrogen sulfide + Formaldehyde + Hydrogen peroxide (R01851, EC 1.8.3.4). Catalysed by methanethiol oxidase: LS215_2619.
Thiosulfate => Sulfite. Thiosulfate + Cyanide ion <=> Sulfite + Thiocyanate (R01931, EC 2.8.1.1). Catalysed by thiosulfate/3-mercaptopyruvate sulfurtransferase: LS215_1300, LS215_2593.
Sulfur => Hydrogen sulfide. Hydrogen sulfide + NAD+ <=> Sulfur + NADH + H+ (R10419, EC 1.8.1.18). Catalysed by CoA-dependent NAD(P)H sulfur oxidoreductase: LS215_0094.
Sulfur => Hydrogen sulfide. Hydrogen sulfide + NADP+ <=> Sulfur + NADPH + H+ (R10438, EC 1.8.1.18). Catalysed by CoA-dependent NAD(P)H sulfur oxidoreductase: LS215_0094.
Methanesulfonic acid => Sulfite. Methanesulfonic acid + NADH + H+ + Oxygen <=> Formaldehyde + NAD+ + Sulfite + H2O (R09513, EC 1.14.13.111). Catalysed by toluene monooxygenase system ferredoxin subunit: LS215_0423.

Compounds on the reference map, across all species
Acetate; Succinate; 3'-Phosphoadenylyl sulfate; Adenosine 3',5'-bisphosphate; Sulfate; L-Serine; Acetaldehyde; Sulfur; Sulfite; L-Cysteine; L-Homocysteine; Adenylyl sulfate; Taurine; L-Homoserine; Hydrogen sulfide; Thiosulfate; Methanethiol; Dimethyl sulfide; O-Acetyl-L-serine; O-Succinyl-L-homoserine; Trithionate; Tetrathionate; 2-(Methylthio)ethanesulfonate; S,S-Dimethyl-beta-propiothetin; 3-(Methylthio)propanoate; Dimethyl sulfone; Dimethyl sulfoxide; Methanesulfonic acid; Alkanesulfonate; Polysulfide; 3-(Methylthio)propanoyl-CoA; 3-(Methylthio)acryloyl-CoA

Modules complete in this genome
Sulfur reduction, sulfur => sulfide (M00986)
